One subsystem of Gut microbiome atlas model msp_0186, a genome-scale metabolic model of [Clostridium] sp. CAG:299 (metagenomic species pangenome msp_0186): 11 reactions.
The model file names no subsystems; reactions are grouped by the subsystem or pathway that their identifiers have in BiGG, VMH, KEGG or MetaCyc, so a group may be only a fragment of its pathway.

1. D-Glucitol:NAD+ 2-oxidoreductase, EC 1.1.1.14, 1.1.1.15
   NAD + Sorbitol ⇌ NADH + H+ + D-Fructose  (cytosol)

2. Protein-N(pai)-phosphohistidine:sugar N(pai)-phosphotransferase, EC 2.7.1.69
   H+ + D-Fructose + Protein N-pros-phosphohistidine → D-fructose-1-phosphate + Protein histidine  (cytosol)

3. ATP:D-fructose-1-phosphate 6-phosphotransferase, EC 2.7.1.56
   ATP + D-fructose-1-phosphate → ADP + D-fructose-1,6-bisphosphate  (cytosol)

4. D-Fructose 1-phosphate D-glyceraldehyde-3-phosphate-lyase, EC 4.1.2.13
   D-fructose-1-phosphate → Glycerone-phosphate + D-Glyceraldehyde  (cytosol)

5. L-Fuculose-1-phosphate lactaldehyde-lyase, EC 4.1.2.17
   L-Fuculose1-phosphate ⇌ Glycerone-phosphate + L-Lactaldehyde  (cytosol)

6. ATP:L-rhamnulose 1-phosphotransferase, EC 2.7.1.5
   ATP + L-Rhamnulose ⇌ ADP + L-Rhamnulose 1-phosphate  (cytosol)

7. L-Fucose ketol-isomerase, EC 5.3.1.25
   L-Fucose ⇌ L-Fuculose  (cytosol)

8. Protein-N(pai)-phosphohistidine:sugar N(pai)-phosphotransferase, EC 2.7.1.69
   H+ + D-Mannose + Protein N-pros-phosphohistidine → D-mannose-6-phosphate + Protein histidine  (cytosol)

9. D-Mannose 6-phosphate 1,6-phosphomutase, EC 5.4.2.8
   D-mannose-6-phosphate ⇌ D-Mannose1-phosphate  (cytosol)

10. GTP:alpha-D-mannose-1-phosphate guanylyltransferase, EC 2.7.7.13
   GTP + D-Mannose1-phosphate ⇌ PPi + GDP-mannose  (cytosol)

11. GDPmannose 4,6-hydro-lyase, EC 4.2.1.47
   GDP-mannose → H2O + GDP-4-dehydro-D-rhamnose  (cytosol)

Subsystem: Fructose and mannose metabolism